Organism: Caenorhabditis elegans
Category: Metabolite Pathway / Metabolic

Description
Phosphatidylcholines (PC) are a class of phospholipids that incorporate a phosphocholine headgroup into a diacylglycerol backbone. They are the most abundant phospholipid in eukaryotic cell membranes and has both structural and signalling roles. In eukaryotes, there exist two phosphatidylcholine biosynthesis pathways: the Kennedy pathway and the methylation pathway. The Kennedy pathway begins with the direct phosphorylation of free choline into phosphocholine followed by conversion into CDP-choline and subsequently phosphatidylcholine. It is the major synthesis route in animals. In the visualization, all enzymes that are dark green in colour are membrane-localized. The first reaction of the Kennedy pathway involves the cytosol-localized enzyme choline/ethanolamine kinase catalyzing the conversion of choline into phosphocholine. Second, choline-phosphate cytidylyltransferase, localized to the endoplasmic reticulum membrane, catalyzes the conversion of phosphocholine to CDP-choline. Last, choline/ethanolaminephosphotransferase catalyzes phosphatidylcholine biosynthesis from CDP-choline. It requires either magnesium or manganese ions as cofactors. A parallel Kennedy pathway forms phosphatidylethanolamine from ethanolamine. Phosphatidylethanolamines (PE) are a class of phospholipids that incorporate a phosphoric acid headgroup into a diacylglycerol backbone. They are the second most abundant phospholipid in eukaryotic cell membranes, and contrary to phosphatidylcholine, they are concentrated with phosphatidylserine in the cell membrane's inner leaflet. Phosphatidylethanolamine is also synthesized from phosphatidylserine at the mitochondrial inner membrane by phosphatidylserine decarboxylase. Phosphatidylserine, itself, is synthesized using a base-exchange reaction with phosphatidylcholine. This reaction is catalyzed by phosphatidylserine synthase which is located in the endoplasmic reticulum membrane.

Reactions and transport
1. Ethanolamine + Adenosine triphosphate => Adenosine diphosphate + Hydrogen Ion + O-Phosphoethanolamine; enzyme: Putative choline kinase B3 (ckb-3); EC 2.7.1.82
2. Cytidine triphosphate + O-Phosphoethanolamine => CDP-Ethanolamine + Pyrophosphate; enzyme: Phosphocholine CYtidylylTransferase (pcyt-2.1); EC 2.7.7.14
3. CDP-Ethanolamine + DG(18:2(9Z,12Z)/20:3(8Z,11Z,14Z)/0:0) => Cytidine monophosphate + PE(18:2(9Z,12Z)/20:3(8Z,11Z,14Z)); enzyme: Choline/EthanolaminePhosphoTransferase (cept-1)
4. Transport: PE(18:2(9Z,12Z)/20:3(8Z,11Z,14Z)) [Endoplasmic Reticulum Membrane] => PE(18:2(9Z,12Z)/20:3(8Z,11Z,14Z)) [Mitochondrial Inner Membrane]
5. Transport: PS(18:2(9Z,12Z)/20:3(8Z,11Z,14Z)) [Endoplasmic Reticulum Membrane] => PS(18:2(9Z,12Z)/20:3(8Z,11Z,14Z)) [Mitochondrial Inner Membrane]
6. PS(18:2(9Z,12Z)/20:3(8Z,11Z,14Z)) => PE(18:2(9Z,12Z)/20:3(8Z,11Z,14Z)) + Carbon dioxide; enzyme: Phosphatidylserine decarboxylase proenzyme, mitochondrial (psd-1)
7. Choline + Adenosine triphosphate => Adenosine diphosphate + Phosphorylcholine; enzyme: Putative choline kinase B3 (ckb-3)
8. Cytidine triphosphate + Phosphorylcholine => CDP-Choline + Pyrophosphate; enzyme: Putative choline-phosphate cytidylyltransferase (pcyt-1); EC 2.7.7.15
9. DG(18:2(9Z,12Z)/20:3(8Z,11Z,14Z)/0:0) + CDP-Choline => Cytidine monophosphate + Hydrogen Ion + PC(18:2(9Z,12Z)/20:3(8Z,11Z,14Z)); enzyme: Choline/EthanolaminePhosphoTransferase (cept-1)
10. L-Serine + PC(18:2(9Z,12Z)/20:3(8Z,11Z,14Z)) => PS(18:2(9Z,12Z)/20:3(8Z,11Z,14Z)) + Choline; enzyme: PhosphatidylSerine SYnthase (pssy-1); EC 2.7.8.-

Proteins
PhosphatidylSerine SYnthase (pssy-1, Q09643); Phosphocholine CYtidylylTransferase (pcyt-2.1, X5LPX5); Putative choline-phosphate cytidylyltransferase (pcyt-1, P49583); Phosphatidylserine decarboxylase proenzyme, mitochondrial (psd-1, Q10949); Choline/EthanolaminePhosphoTransferase (cept-1, G5EC09); Putative choline kinase B3 (ckb-3, P46560)

Metabolites
Adenosine diphosphate; Adenosine triphosphate; CDP-Choline; CDP-Ethanolamine; Carbon dioxide; Choline; Cytidine monophosphate; Cytidine triphosphate; DG(18:2(9Z,12Z)/20:3(8Z,11Z,14Z)/0:0); Ethanolamine; Hydrogen Ion; L-Serine; O-Phosphoethanolamine; PC(18:2(9Z,12Z)/20:3(8Z,11Z,14Z)); PE(18:2(9Z,12Z)/20:3(8Z,11Z,14Z)); PS(18:2(9Z,12Z)/20:3(8Z,11Z,14Z)); Phosphorylcholine; Pyrophosphate

References
PMID 28978773, PMID 26121959, PMID 9851916, PMID 12758145

Pathway: Phosphatidylcholine/Phosphatidylethanolamine Biosynthesis PC(18:2(9Z,12Z)/20:3(8Z,11Z,14Z)) | PE(18:2(9Z,12Z)/20:3(8Z,11Z,14Z)) (SMP0100235, PW101262)